P2_B6 (Mvgnu/glyclact): Purine and Pyrimidine Biosynthesis
Organism: an organism or community that the file does not name
21 reactions and 25 genes.
The model file names no subsystems; reactions are grouped by the subsystem or pathway that their identifiers have in BiGG, VMH, KEGG or MetaCyc, so a group may be only a fragment of its pathway.

1. Adenylosuccinate synthase (ADSS), EC 6.3.4.4
   L-Aspartate + GTP + IMP → N6-(1,2-Dicarboxyethyl)-AMP + GDP + 2 H+ + Phosphate  (cytosol)
   Genes: PPNIJLAK_02865

2. Adenylsuccinate lyase (ADSL1r), EC 4.3.2.2
   N6-(1,2-Dicarboxyethyl)-AMP ⇌ AMP + Fumarate  (cytosol)
   Genes: PPNIJLAK_01361

3. Adenylosuccinate lyase (ADSL2r), EC 4.3.2.2
   (S)-2-[5-Amino-1-(5-phospho-D-ribosyl)imidazole-4-carboxamido]succinate ⇌ 5-Amino-1-(5-Phospho-D-ribosyl)imidazole-4-carboxamide + Fumarate  (cytosol)
   Genes: PPNIJLAK_01361

4. Phosphoribosylaminoimidazolecarboxamide formyltransferase (AICART), EC 2.1.2.3
   10-Formyltetrahydrofolate + 5-Amino-1-(5-Phospho-D-ribosyl)imidazole-4-carboxamide ⇌ 5-Formamido-1-(5-phospho-D-ribosyl)imidazole-4-carboxamide + 5,6,7,8-Tetrahydrofolate  (cytosol)
   Genes: PPNIJLAK_03431

5. IMP cyclohydrolase (IMPC), EC 2.1.2.3, 3.5.4.10
   H2O + IMP ⇌ 5-Formamido-1-(5-phospho-D-ribosyl)imidazole-4-carboxamide  (cytosol)
   Genes: PPNIJLAK_03431

6. Phosphoribosylglycinamide formyltransferase (GARFT), EC 2.1.2.2
   10-Formyltetrahydrofolate + N1-(5-Phospho-D-ribosyl)glycinamide ⇌ N2-Formyl-N1-(5-phospho-D-ribosyl)glycinamide + H+ + 5,6,7,8-Tetrahydrofolate  (cytosol)
   Genes: PPNIJLAK_03430

7. Phosphoribosylformylglycinamidine synthase (PRFGS), EC 6.3.5.3
   ATP + N2-Formyl-N1-(5-phospho-D-ribosyl)glycinamide + L-Glutamine + H2O → ADP + 2-(Formamido)-N1-(5-phospho-D-ribosyl)acetamidine + L-Glutamate + 2 H+ + Phosphate  (cytosol)
   Genes: PPNIJLAK_02923 or (PPNIJLAK_02905 and PPNIJLAK_02922)

8. Phosphoribosylaminoimidazole synthase (PRAIS), EC 6.3.3.1
   ATP + 2-(Formamido)-N1-(5-phospho-D-ribosyl)acetamidine → ADP + 5-amino-1-(5-phospho-D-ribosyl)imidazole + H+ + Phosphate  (cytosol)
   Genes: PPNIJLAK_02950

9. Aspartate carbamoyltransferase (ASPCT), EC 2.1.3.2
   L-Aspartate + Carbamoyl phosphate → N-Carbamoyl-L-aspartate + H+ + Phosphate  (cytosol)
   Genes: PPNIJLAK_03008

10. Dihydroorotase (DHORTS), EC 3.5.2.3
   (S)-Dihydroorotate + H2O ⇌ N-Carbamoyl-L-aspartate + H+  (cytosol)
   Genes: PPNIJLAK_03007

11. CTP synthase (glutamine) (CTPS2), EC 6.3.4.2
   ATP + L-Glutamine + H2O + UTP → ADP + CTP + L-Glutamate + 2 H+ + Phosphate  (cytosol)
   Genes: PPNIJLAK_02528

12. Dihydoorotic acid dehydrogenase (quinone8) (DHORD2)
   (S)-Dihydroorotate + Ubiquinone-8 → Orotate + Ubiquinol-8  (cytosol)
   Genes: PPNIJLAK_02662

13. Orotate phosphoribosyltransferase (ORPT), EC 2.4.2.10
   Orotidine 5'-phosphate + Diphosphate ⇌ Orotate + 5-Phospho-alpha-D-ribose 1-diphosphate  (cytosol)
   Genes: PPNIJLAK_02854

14. Glutamine phosphoribosyldiphosphate amidotransferase (GLUPRT), EC 2.4.2.14
   L-Glutamine + H2O + 5-Phospho-alpha-D-ribose 1-diphosphate → L-Glutamate + Diphosphate + 5-Phospho-beta-D-ribosylamine  (cytosol)
   Genes: PPNIJLAK_02951

15. Phosphoribosylglycinamide synthase (PRAGSr), EC 6.3.4.13
   ATP + Glycine + 5-Phospho-beta-D-ribosylamine ⇌ ADP + N1-(5-Phospho-D-ribosyl)glycinamide + H+ + Phosphate  (cytosol)
   Genes: PPNIJLAK_02945

16. Dihydoorotic acid dehydrogenase  irreversible (DHORDi), EC 1.3.99.11
   (S)-Dihydroorotate + O2 → Hydrogen peroxide + Orotate  (cytosol)
   Genes: PPNIJLAK_02662

17. IMP dehydrogenase (IMPD), EC 1.1.1.205
   H2O + IMP + Nicotinamide adenine dinucleotide → H+ + Nicotinamide adenine dinucleotide - reduced + Xanthosine 5'-phosphate  (cytosol)
   Genes: PPNIJLAK_03414 or (PPNIJLAK_00247 and PPNIJLAK_03411 and PPNIJLAK_03414)

18. GMP synthase (GMPS2), EC 6.3.5.2
   ATP + L-Glutamine + H2O + Xanthosine 5'-phosphate → AMP + L-Glutamate + GMP + 2 H+ + Diphosphate  (cytosol)
   Genes: PPNIJLAK_02759 or PPNIJLAK_03420

19. Orotidine-5'-phosphate decarboxylase (OMPDC), EC 4.1.1.23
   H+ + Orotidine 5'-phosphate → CO2 + UMP  (cytosol)
   Genes: PPNIJLAK_03003

20. Phosphoribosylaminoimidazolesuccinocarboxamide synthase (PRASCSi), EC 6.3.2.6
   5-amino-1-(5-phospho-D-ribosyl)imidazole-4-carboxylate + L-Aspartate + ATP → (S)-2-[5-Amino-1-(5-phospho-D-ribosyl)imidazole-4-carboxamido]succinate + ADP + H+ + Phosphate  (cytosol)
   Genes: PPNIJLAK_02940

21. YUMP synthetase (YUMPS)
   Alpha-D-Ribose 5-phosphate + Uracil ⇌ H2O + Pseudouridine 5 phosphate  (cytosol)
   Genes: PPNIJLAK_00124 or PPNIJLAK_02534 or PPNIJLAK_03255